Glyoxylate Metabolism in an organism or community that the file does not name
Subsystem of iS_1188 (pascalaldo/bigg_models_data), a genome-scale metabolic model of an organism or community that the file does not name. It holds 4 reactions and 4 genes.
The model file names no subsystems; reactions are grouped by the subsystem or pathway that their identifiers have in BiGG, VMH, KEGG or MetaCyc, so a group may be only a fragment of its pathway.

- 2 Glyoxylate + H+ => 2-Hydroxy-3-oxopropanoate + CO2 in the cytosol. glyoxalate carboligase (EC 4.1.1.47), encoded by S0453.
- Glyoxylate + H+ + Nicotinamide adenine dinucleotide - reduced => Glycolate + Nicotinamide adenine dinucleotide in the cytosol. Glycolate dehydrogenase (NAD) (EC 1.1.1.26, 1.1.1.29, 1.1.1.79), encoded by S4182 or ghrA.
- Glyoxylate + H+ + Nicotinamide adenine dinucleotide phosphate - reduced => Glycolate + Nicotinamide adenine dinucleotide phosphate in the cytosol. Glycolate dehydrogenase (NADP) (EC 1.1.1.79), encoded by ghrA or S4182.
- ATP + (R)-Glycerate => 3-Phospho-D-glycerate + ADP + H+ in the cytosol. glycerate kinase (EC 2.7.1.31), encoded by S3376.

Genes: S0453, S4182, ghrA, S3376